Pyrimidine metabolism in Homo sapiens
Subsystem of blankName (saracardoso/Metabolic_Models), a genome-scale metabolic model of Homo sapiens. It holds 73 reactions and 75 genes.

reaction | equation | compartment | EC | gene rule | PMID
MAR04030 | ADP + CTP <-> ATP + CDP | mitochondria | 2.7.4.6 | NME1-NME2 or NME3 or NME4 or NME5 or NME7 or NME6 or NME1 or NME2 | 132087
MAR04670 | ADP + dCTP -> ATP + dCDP | cytosol | 2.7.4.6 | NME1-NME2 or NME3 or NME4 or NME5 or NME7 or NME6 or NME1 or NME2 | 11768308, 2546816, 2832402 Closed in the default model.
MAR04512 | ADP + dCDP <-> ATP + dCMP | cytosol | 2.7.4.14 | CMPK1 | 10462544, 11912132
MAR04510 | dCMP + H2O -> deoxycytidine + Pi | cytosol | 3.1.3.5 | ACP3 or NT5C2 or NT5C1A or NT5C3A or NT5C or NT5E or NT5C3B or RBAK or NT5C1B or NT5M or NT5C1B-RDH14 | 11690631, 17405878, 6284244, 7999131 Closed in the default model.
MAR04513 | ATP + deoxycytidine -> ADP + dCMP + H+ | cytosol | 2.7.1.74 | DCK | 12036920, 1657002, 213049, 8399394, 9342341, 9593124
MAR04514 | deoxycytidine + H2O -> deoxyuridine + NH3 | cytosol | 3.5.4.14 | AICDA or CDA | - Closed in the default model.
MAR06623 | deoxyuridine + dGTP -> dGDP + dUMP + H+ | cytosol | 2.7.1.21 | TK1 | 11812127
MAR04642 | dUMP + H2O -> deoxyuridine + Pi | cytosol | 3.1.3.- | NT5C or NT5M | - Closed in the default model.
MAR04644 | 5,10-methylene-THF + dUMP <-> dihydrofolate + dTMP | cytosol | 2.1.1.45 | TYMS | 15375535, 15992031, 34155, 3567221, 8621617
MAR04056 | dTMP + H2O -> Pi + thymidine | cytosol | 3.1.3.5, 3.1.3.35 | ACP3 or NT5C2 or NT5C1A or NT5C3A or NT5C or NT5E or NT5C3B or RBAK or NT5C1B or NT5M or NT5C1B-RDH14 | 14235544, 15262124, 15990964 Closed in the default model.
MAR04485 | 2-deoxy-D-ribose-1-phosphate + thymine <-> Pi + thymidine | cytosol | 2.4.2.1, 2.4.2.4 | TYMP or PNP | 15262124, 15990964
MAR04637 | ADP + dTDP <-> ATP + dTMP | cytosol | 2.7.4.12, 2.7.4.9 | DTYMK | 8845311
MAR04675 | ATP + dUDP -> ADP + dUTP | mitochondria | 2.7.4.6 | NME1-NME2 or NME3 or NME4 or NME5 or NME7 or NME6 or NME1 or NME2 | 132087 Closed in the default model.
MAR04643 | dUTP + H2O -> dUMP + H+ + PPi | mitochondria | 3.6.1.23, 3.6.1.19 | ITPA or DUT | 8631816
MAR06621 | dUTP + H2O + oxidized thioredoxin <-> thioredoxin + UTP | mitochondria | 1.17.4.1 | (RRM2B and TXN2 and RRM1 and RRM2) or (RRM2B and TXN and RRM1 and RRM2) | 6997299, 8483833
MAR02490: Ribonucleoside-Diphosphate Reductase | thioredoxin + UTP <-> dUTP + H2O + oxidized thioredoxin | mitochondria | 1.17.4.1 | - | 6997299, 8483833
MAR06615 | dADP + dTTP -> dATP + dTDP | mitochondria | 2.7.4.6 | NME1-NME2 or NME3 or NME4 or NME5 or NME7 or NME6 or NME1 or NME2 | 3026468 Closed in the default model.
MAR06612 | dADP + dTDP <-> dATP + dTMP | mitochondria | 2.7.4.9 | DTYMK | 8024690
MAR04484 | dTMP + H2O -> Pi + thymidine | mitochondria | 3.1.3.5, 3.1.3.35 | ACP3 or NT5C2 or NT5C1A or NT5C3A or NT5C or NT5E or NT5C3B or RBAK or NT5C1B or NT5M or NT5C1B-RDH14 | 14235544, 15262124, 15990964 Closed in the default model.
MAR08274: DTMP Kinase in Mitochondria | ATP + dTMP -> ADP + dTDP | mitochondria | - | DTYMK | 17403938
MAR06616 | dADP + dTTP -> dATP + dTDP | nucleus | 2.7.4.6 | NME1-NME2 or NME3 or NME4 or NME5 or NME7 or NME6 or NME1 or NME2 | 3026468 Closed in the default model.
MAR03793 | 2-methyl-3-oxopropanoate + alanine -> D-3-amino-isobutanoate + pyruvate | mitochondria | 2.6.1.40 | AGXT2 | 5773299 Closed in the default model.
MAR03931 | H+ + NADPH + oxidized thioredoxin -> NADP+ + thioredoxin | cytosol | 1.8.1.9 | TXNRD2 or TXNRD3 or TXNRD1 | 10462449, 11060283, 15110392
MAR04008 | ADP + UDP <-> ATP + UMP | cytosol | 2.7.4.14, 2.7.4.4 | CMPK1 | 10462544, 11912132, 132087, 7581800, 8867780
MAR03970 | H2O + UMP -> Pi + uridine | cytosol | 3.1.3.5 | NT5C2 or NT5C1A or NT5C3A or NT5C or NT5E or NT5C3B or NT5C1B or NT5M or NT5C1B-RDH14 | - Closed in the default model.
MAR03969 | ITP + uridine -> H+ + IDP + UMP | cytosol | 2.7.1.48 | UCK1 or UCK2 | -
MAR04579 | Pi + uridine <-> ribose-1-phosphate + uracil | cytosol | 2.4.2.3 | UPP2 or UPP1 | 8339277
MAR04343 | PRPP + uracil -> PPi + UMP | cytosol | 2.4.2.9 | UPRT | -
MAR04345 | 5,6-Dihydrouracil + NADP+ <-> H+ + NADPH + uracil | cytosol | 1.3.1.2 | DPYD | 15450176, 8429016
MAR05299 | ATP + uridine -> ADP + H+ + UMP | cytosol | 2.7.1.48 | UCK1 or UCK2 or UCKL1 | 11306702, 9923963
MAR05352 | dUTP + uridine -> dUDP + H+ + UMP | cytosol | 2.7.1.48 | UCK1 or UCK2 or UCKL1 | 11306702, 11494055, 64250, 9923963
MAR04034 | 2 ATP + glutamine + H2O + HCO3- -> 2 ADP + carbamoyl-phosphate + glutamate + 2 H+ + Pi | cytosol | 6.3.5.5 | CAD | 2472341, 29209, 8089153
MAR04050 | H+ + N-carbamoyl-L-aspartate + Pi <-> aspartate + carbamoyl-phosphate | cytosol | 2.1.3.2 | CAD | 13319326, 29209
MAR04036 | H+ + orotidine-5-phosphate -> CO2 + UMP | cytosol | 4.1.1.23 | UMPS | 856170, 8631878, 9042911
MAR04059 | H2O + UDP -> H+ + Pi + UMP | endoplasmic reticulum | 3.6.1.5, 3.6.1.6 | ENTPD2 or ENTPD1 or ENTPD3 or CANT1 or ENTPD5 or ENTPD8 or ENTPD4 or ENTPD6 | 10858452
MAR04060 | H2O + UDP -> H+ + Pi + UMP | extracellular | 3.6.1.5, 3.6.1.6 | ENTPD2 or ENTPD1 or ENTPD3 or CANT1 or ENTPD5 or ENTPD8 or ENTPD4 or ENTPD6 | 10858452 Closed in the default model.
MAR04127 | H2O + UDP-glucose -> glucose-1-phosphate + 2 H+ + UMP | cytosol | 3.6.1.8, 3.6.1.9, 3.6.1.45 | ENPP3 or NUDT14 or ENPP1 | 11579996, 11946484, 12429023, 12846830, 1315502, 2822037, 2848456, 3001038, 4403504, 7532398, 7860751, 8001561 Closed in the default model.
MAR04177 | CMP + H2O -> cytidine + Pi | cytosol | 3.1.3.5 | ACP3 or NT5C2 or NT5C1A or NT5C3A or NT5C or NT5E or NT5C3B or RBAK or NT5C1B or NT5M or NT5C1B-RDH14 | 7479738 Closed in the default model.
MAR04182 | cytidine + GTP -> CMP + GDP + H+ | cytosol | 2.7.1.- | FAM20B or FN3KRP or NOL9 or FN3K or FGGY | - Closed in the default model.
MAR04580 | cytidine + H2O -> NH3 + uridine | cytosol | 3.5.4.5 | AICDA or CDA or APOBEC4 | 17066440, 17560270, 17640070, 17672864, 18306229 Closed in the default model.
MAR04676 | cytidine + dUTP -> CMP + dUDP + H+ | cytosol | 2.7.1.48 | UCK1 or UCK2 or UCKL1 | 11306702, 9923963
MAR04179 | CMP + H2O -> cytidine + Pi | extracellular | 3.1.3.5 | ACP3 or NT5C2 or NT5C1A or NT5C3A or NT5C or NT5E or NT5C3B or RBAK or NT5C1B or NT5M or NT5C1B-RDH14 | 7479738 Closed in the default model.
MAR04192 | CTP + H2O -> CDP + H+ + Pi | extracellular | 3.6.1.5 | ENTPD1 or ENTPD3 or ENTPD8 | 15652174, 16752921, 17095758
MAR04183 | CDP + H2O -> CMP + H+ + Pi | extracellular | 3.6.1.5 | ENTPD1 or ENTPD3 or ENTPD8 | 15652174, 16752921, 17095758 Closed in the default model.
MAR04210 | H+ + PEP + UDP -> pyruvate + UTP | cytosol | 2.7.1.40 | PKM or PKLR | 1009117, 7154942 Closed in the default model.
MAR04006 | ADP + UTP -> ATP + UDP | cytosol | 2.7.4.6 | NME1-NME2 or NME3 or NME4 or NME5 or NME7 or NME6 or NME1 or NME2 | 132087 Closed in the default model.
MAR04032 | ATP + NH3 + UTP -> ADP + CTP + H+ + Pi | cytosol | 6.3.4.2 | CTPS2 or CTPS1 | 10064135, 7695960, 8365402, 932036
MAR04028 | ADP + CTP -> ATP + CDP | cytosol | 2.7.4.6 | NME1-NME2 or NME3 or NME4 or NME5 or NME7 or NME6 or NME1 or NME2 | 132087 Closed in the default model.
MAR04194 | ATP + glutamine + H2O + UTP -> ADP + CTP + glutamate + 2 H+ + Pi | cytosol | 6.3.4.2 | CTPS2 or CTPS1 | 16820675, 932036
MAR04211 | H2O + UTP -> H+ + PPi + UMP | extracellular | 3.6.1.19 | ITPA | 15652174, 16752921, 17095758
MAR04346 | 5,6-Dihydrouracil + H2O -> 3-ureidopropionate + H+ | cytosol | 3.5.2.2 | DPYSL2 or DPYSL3 or DPYS | 2827580 Closed in the default model.
MAR04470 | H+ + NADH + thymine -> dihydrothymine + NAD+ | cytosol | 1.3.1.2 | DPYD | 1260500, 8615641
MAR04736 | dihydrothymine + H2O -> 3-ureidoisobutyrate + H+ | cytosol | 3.5.2.2 | DPYS | 17065093 Closed in the default model.
MAR04819 | 3-ureidoisobutyrate + H+ + H2O -> CO2 + D-3-amino-isobutanoate + NH3 | cytosol | 3.5.1.6 | UPB1 | 10542323, 3678231 Closed in the default model.
MAR00096: Beta-Ureidopropionase (D-3-Amino-Isobutanoate Forming) | 3-ureidoisobutyrate + 2 H+ + H2O -> CO2 + D-3-amino-isobutanoate + NH4+ | cytosol | 3.5.1.6 | UPB1 | 11508704, 5773299 Closed in the default model.
MAR04471 | H+ + NADH + thymine -> dihydrothymine + NAD+ | mitochondria | 1.3.1.2 | DPYD | 1260500, 8615641
MAR04472 | H+ + NADPH + thymine -> dihydrothymine + NADP+ | cytosol | 1.3.1.2 | DPYD | 15450176
MAR04577 | orotidine-5-phosphate + PPi <-> orotate + PRPP | cytosol | 2.4.2.10 | UMPS | 6338005
MAR04575 | (S)-dihydroorotate [cytosol] + ubiquinone [mitochondria] <-> orotate [cytosol] + ubiquinol [mitochondria] | several | 1.3.5.2, 1.3.1.14 | DHODH | 184741, 199900, 216313, 2540819, 3733756, 6186531, 7196415, 8925840, 9179295
MAR04608 | (S)-dihydroorotate + H2O <-> H+ + N-carbamoyl-L-aspartate | cytosol | 3.5.2.3 | CAD | 2903106, 4831620
MAR04672 | dCTP + H2O -> dUTP + NH3 | cytosol | 3.5.4.13 | - | - Closed in the default model.
MAR04673 | ADP + dUTP -> ATP + dUDP | cytosol | 2.7.4.6 | NME1-NME2 or NME3 or NME4 or NME5 or NME7 or NME6 or NME1 or NME2 | 132087 Closed in the default model.
MAR11398: DUTP Diphosphatase | dUTP + H2O -> dUMP + H+ + PPi | cytosol | - | - | - Closed in the default model.
MAR06622 | thioredoxin + UTP -> dUTP + H2O + oxidized thioredoxin | nucleus | 1.17.4.1 | (RRM2B and TXN2 and RRM1 and RRM2) or (RRM2B and TXN and RRM1 and RRM2) | 6997299, 8483833
MAR06624 | deoxyuridine + dGTP -> dGDP + dUMP + H+ | mitochondria | 2.7.1.21 | TK2 | 11812127
MAR08072 | 2-deoxy-D-ribose-1-phosphate + H2O -> deoxyribose + Pi | cytosol | - | - | -
MAR08637 | cytosine + H2O -> NH3 + uracil | cytosol | - | - | -
MAR02120: 2-Deoxyguanosine 5-Triphosphate Pyrophosphohydrolase | H2O + dGTP <-> H+ + PPi + dGMP | extracellular | 3.6.1.19 | ITPA | 15652174, 16752921, 17095758
MAR02125: DTTP Nucleotidohydrolase | H2O + dTTP -> H+ + Pi + dTDP | extracellular | 3.6.1.39 | ENTPD1 or ENTPD3 or ENTPD8 | 1320895, 6097526, 6297538 Closed in the default model.
MAR02124: DTDP Diphosphohydrolase | H2O + dTDP -> H+ + Pi + dTMP | extracellular | 3.6.1.5 | ENTPD1 or ENTPD3 or ENTPD8 | 15652174, 16752921, 17095758 Closed in the default model.
MAR06614 | dADP + dTTP -> dATP + dTDP | cytosol | 2.7.4.6 | NME1-NME2 or NME3 or NME4 or NME5 or NME7 or NME6 or NME1 or NME2 | 3026468 Closed in the default model.
MAR04635 | ADP + dTTP <-> ATP + dTDP | cytosol | 2.7.4.6 | NME1-NME2 or NME3 or NME4 or NME5 or NME7 or NME6 or NME1 or NME2 | 132087
MAR06627 | dTDP + H+ + PEP -> dTTP + pyruvate | cytosol | 2.7.1.40 | PKM or PKLR | 8967971, 10585400 Closed in the default model.

Genes: NME1-NME2, NME3, NME4, NME5, NME7, NME6, NME1, NME2, AGXT2, TXNRD2, TXNRD3, TXNRD1, UCK1, UCK2, NT5C2, NT5C1A, NT5C3A, NT5C, NT5E, NT5C3B, NT5C1B, NT5M, NT5C1B-RDH14, CMPK1, CTPS2, CTPS1, CAD, UMPS, ACP3, RBAK, ENTPD2, ENTPD1, ENTPD3, CANT1, ENTPD5, ENTPD8, ENTPD4, ENTPD6, ENPP3, NUDT14, ENPP1, FAM20B, FN3KRP, NOL9, FN3K, FGGY, PKM, PKLR, ITPA, UPRT, DPYD, DPYSL2, DPYSL3, DPYS, TYMP, PNP, DCK, AICDA, CDA, UPP2, UPP1, APOBEC4, DHODH, DTYMK, DUT, TYMS, UCKL1, UPB1, RRM2B, TXN2, RRM1, RRM2, TXN, TK1, TK2